Two-component system - Mycoplasma capricolum subsp. capripneumoniae 87001
KEGG pathway mcai02020
Organism: Mycoplasma capricolum subsp. capripneumoniae 87001 (Prokaryotes > Bacteria > Mycoplasmatota > Mycoplasma)
The steps and any description are KEGG's general ones. This genome's genes are matched to them by orthology.
Class: Environmental Information Processing > Signal transduction

Two-component signal transduction systems enable bacteria to sense, respond, and adapt to changes in their environment or in their intracellular state. Each two-component system consists of a sensor protein-histidine kinase (HK) and a response regulator (RR). In the prototypical two-component pathway, the sensor HK phosphorylates its own conserved His residue in response to a signal(s) in the environment. Subsequently, the phosphoryl group of HK is transferred onto a specific Asp residue on the RR. The activated RR can then effect changes in cellular physiology, often by regulating gene expression. Two-component pathways thus often enable cells to sense and respond to stimuli by inducing changes in transcription.

[Genes]
MCCG_0569: phosphate transport system substrate-binding protein [K02040]
MCCG_0001: chromosomal replication initiator protein [K02313]
